Sterol Biosynthesis in an organism or community that the file does not name
Subsystem of SRR9220198.asm1 (Gibbons-Lab/2021_microbiome_course_data), a genome-scale metabolic model of an organism or community that the file does not name. It holds 4 reactions and 1 gene.
The model file names no subsystems; reactions are grouped by the subsystem or pathway that their identifiers have in BiGG, VMH, KEGG or MetaCyc, so a group may be only a fragment of its pathway.

- CoA + R Mevalonate + 2 NADP+ ⇌ 2 H+ + Hydroxymethylglutaryl CoA + 2 NADPH in the cytosol. Hydroxymethylglutaryl CoA reductase (EC 1.1.1.34), no gene assigned.
- ATP + R Mevalonate → R 5 Phosphomevalonate + ADP + H+ in the cytosol. Mevalonate kinase  atp (EC 2.7.1.36), encoded by k141_16_57.
- R 5 Phosphomevalonate + ATP → R 5 Diphosphomevalonate + ADP in the cytosol. Phosphomevalonate kinase (EC 2.7.4.2), no gene assigned.
- R 5 Diphosphomevalonate + ATP → ADP + CO2 + Isopentenyl diphosphate + Phosphate in the cytosol. Diphosphomevalonate decarboxylase (EC 4.1.1.33), no gene assigned.